De Novo Triacylglycerol Biosynthesis TG(a-21:0/i-17:0/18:0) (SMP0146555)

Organism: Mus musculus
Category: Metabolite Pathway / Metabolic

Summary:
A triglyceride (TG, triacylglycerol, TAG, or triacylglyceride) is an ester derived from glycerol and three fatty acids. Triglycerides are the main constituents of body fat in humans and other animals, as well as vegetable fat. They are also present in the blood to enable the bidirectional transference of adipose fat and blood glucose from the liver, and are a major component of human skin oils. (Wikipedia) De novo biosynthesis of triglycerides is also known as the phosphatidic acid pathway, and it is mainly associated with the liver and adipose tissue. All membrane-localized enzymes are coloured dark green in the image. First, dihydroxyacetone phosphate (or glycerone phosphate) from glycolysis is used by the cytosolic enzyme glycerol-3-phosphate dehydrogenase [NAD(+)] to synthesize sn-glycerol 3-phosphate. Second, the mitochondrial outer membrane enzyme glycerol-3-phosphate acyltransferase esterifies an acyl-group to the sn-1 position of sn-glycerol 3-phosphate to form 1-acyl-sn-glycerol 3-phosphate (lysophosphatidic acid or LPA). The next three steps are localized to the endoplasmic reticulum membrane. The enzyme 1-acyl-sn-glycerol-3-phosphate acyltransferase converts LPA into phosphatidic acid (1,2-diacyl-sn-glycerol 3-phosphate) by esterifying an acyl-group to the sn-2 position of the glycerol backbone. Next, magnesium-dependent phosphatidate phosphatase catalyzes the conversion of phosphatidic acid into diacylglycerol. Last, the enzyme diacylglycerol O-acyltransferase synthesizes triacylglycerol from diacylglycerol and a fatty acyl-CoA.

Proteins:
Glycerol-3-phosphate dehydrogenase [NAD(+)], cytoplasmic (Gpd1, P13707)

Metabolites:
Anteisoheneicosanoyl-CoA; Coenzyme A; DG(a-21:0/i-17:0/0:0); Dihydroxyacetone phosphate; Glycerol 3-phosphate; Hydrogen Ion; Isoheptadecanoyl-CoA; LysoPA(a-21:0/0:0); NAD; NADH; PA(a-21:0/i-17:0); Phosphate; Stearoyl-CoA; TG(a-21:0/i-17:0/18:0); Water

Reactions among these elements:
1. Dihydroxyacetone phosphate + NADH => Glycerol 3-phosphate + NAD; catalysed by Glycerol-3-phosphate dehydrogenase [NAD(+)], cytoplasmic (Gpd1)
2. Anteisoheneicosanoyl-CoA + Glycerol 3-phosphate => Coenzyme A + LysoPA(a-21:0/0:0); catalysed by Glycerol-3-phosphate acyltransferase (Gpam)
3. LysoPA(a-21:0/0:0) + Isoheptadecanoyl-CoA => Coenzyme A + PA(a-21:0/i-17:0); catalysed by 1-Acyl-sn-glycerol-3-phosphate acyltransferase (Agpat2)
4. PA(a-21:0/i-17:0) + Water => DG(a-21:0/i-17:0/0:0) + Phosphate; catalysed by Phosphatidate phosphatase (Lpin1)
5. DG(a-21:0/i-17:0/0:0) + Stearoyl-CoA => TG(a-21:0/i-17:0/18:0) + Coenzyme A; catalysed by Diacylglycerol O-acyltransferase

References:
PMID 3027100, PMID 3755721, PMID 3015943, PMID 1721057, PMID 16682971, PMID 16141072, PMID 9299423, PMID 14656967, PMID 15367102, PMID 11792863, PMID 11138012, PMID 9789033